One subsystem of TBepi3256Balanced (celawson87/reverseEcology), a genome-scale metabolic model of an organism or community that the file does not name: 3 reactions and 1 gene.

1. L-Phenylalanine carboxy-lyase, EC 4.1.1.28, 4.1.1.53
   H+ + L-Phenylalanine -> Phenethylamine + CO2  (cytoplasm)
   Genes: kb|g.236059.CDS.740

2. L-Tyrosine carboxy-lyase, EC 4.1.1.25, 4.1.1.28
   H+ + L-Tyrosine -> CO2 + Tyramine  (cytoplasm)
   Genes: kb|g.236059.CDS.740

3. L-Tryptophan decarboxy-lyase, EC 4.1.1.28
   H+ + L-Tryptophan -> CO2 + Tryptamine  (cytoplasm)
   Genes: kb|g.236059.CDS.740

Subsystem: Auxin biosynthesis|Aromatic amino acid degradation